One subsystem of 1697781.0 (lanl/friendlyNets), a genome-scale metabolic model of Clostridia bacterium UC5.1-2E3: 31 reactions and 30 genes.
The model file names no subsystems; reactions are grouped by the subsystem or pathway that their identifiers have in BiGG, VMH, KEGG or MetaCyc, so a group may be only a fragment of its pathway.

1. (3R)-3-Hydroxybutanoyl-[acyl-carrier-protein] hydro-lyase, EC 2.3.1.85, 2.3.1.86, 4.2.1.58
   (R)-3-Hydroxyoctanoyl-[acyl-carrier protein] <=> (2E)-Octenoyl-[acp] + H2O  (cytosol)
   Genes: MCX7920949.1

2. Octanoyl-[acyl-carrier protein]:malonyl-CoA C-acyltransferase(decarboxylating, oxoacyl- and enoyl-reducing), EC 1.3.1.9, 2.3.1.86
   NADH + H+ + (2E)-Octenoyl-[acp] => Octanoyl-ACP + NAD  (cytosol)
   Genes: MCX7921717.1

3. Octanoyl-[acyl-carrier protein]:malonyl-[acyl-carrier-protein] C-acyltransferase (decarboxylating), EC 2.3.1.179, 2.3.1.180, 2.3.1.41
   Octanoyl-ACP + Malonyl-acyl-carrierprotein- => CO2 + 3-oxodecanoyl-acp + ACP  (cytosol)
   Genes: MCX7920828.1 or MCX7921101.1 or MCX7921245.1 or MCX7920489.1 or MCX7921819.1

4. (3R)-3-Hydroxydecanoyl-[acyl-carrier-protein]:NADP+ oxidoreductase, EC 1.1.1.100, 2.3.1.85, 2.3.1.86
   (R)-3-Hydroxydecanoyl-[acyl-carrier protein] + NADP <=> 3-oxodecanoyl-acp + NADPH + H+  (cytosol)
   Genes: MCX7921817.1 or MCX7920585.1

5. Malonyl-CoA:[acyl-carrier-protein] S-malonyltransferase, EC 2.3.1.39, 2.3.1.85, 2.3.1.86
   H+ + Malonyl-CoA + ACP <=> CoA + Malonyl-acyl-carrierprotein-  (cytosol)
   Genes: MCX7923436.1 or MCX7920712.1 or MCX7922790.1 or MCX7920810.1 or MCX7922783.1 or MCX7920659.1 or MCX7923142.1 or MCX7921244.1 or MCX7921818.1

6. butyryl-[acyl-carrier protein]:malonyl-[acyl-carrier-protein] C-acyltransferase (decarboxylating), EC 2.3.1.179, 2.3.1.180, 2.3.1.41
   Butyryl-ACP + Malonyl-acyl-carrierprotein- => 3-Oxohexanoyl-[acp] + CO2 + ACP  (cytosol)
   Genes: MCX7920828.1 or MCX7921101.1 or MCX7921245.1 or MCX7920489.1 or MCX7921819.1

7. (3R)-3-Hydroxyhexanoyl-[acyl-carrier-protein]:NADP+ oxidoreductase, EC 1.1.1.100, 2.3.1.85, 2.3.1.86
   D-3-Hydroxyhexanoyl-[acp] + NADP <=> NADPH + 3-Oxohexanoyl-[acp]  (cytosol)
   Genes: MCX7921817.1 or MCX7920585.1

8. acetyl-CoA:[acyl-carrier-protein] S-acetyltransferase, EC 2.3.1.179, 2.3.1.180, 2.3.1.38
   Acetyl-CoA + ACP <=> CoA + Acetyl-ACP  (cytosol)
   Genes: MCX7921244.1 or MCX7921818.1

9. Acyl-[acyl-carrier-protein]:malonyl-[acyl-carrier-protein] C-acyltransferase (decarboxylating), EC 2.3.1.179, 2.3.1.180, 2.3.1.41
   Acetyl-ACP + Malonyl-acyl-carrierprotein- => CO2 + Acetoacetyl-ACP + ACP  (cytosol)
   Genes: MCX7920828.1 or MCX7921101.1 or MCX7921245.1 or MCX7920489.1 or MCX7921819.1

10. (3R)-3-Hydroxybutanoyl-[acyl-carrier protein]:NADP+ oxidoreductase, EC 1.1.1.100, 2.3.1.85, 2.3.1.86
   NADP + (R)-3-Hydroxybutanoyl-[acyl-carrier protein] <=> NADPH + Acetoacetyl-ACP  (cytosol)
   Genes: MCX7921817.1 or MCX7920585.1

11. hexanoyl-[acyl-carrier protein]:malonyl-[acyl-carrier-protein] C-acyltransferase (decarboxylating), EC 2.3.1.179, 2.3.1.180, 2.3.1.41
   Hexanoyl-ACP + H+ + Malonyl-acyl-carrierprotein- => 3-oxooctanoyl-acp + CO2 + ACP  (cytosol)
   Genes: MCX7920828.1 or MCX7921101.1 or MCX7921245.1 or MCX7920489.1 or MCX7921819.1

12. (3R)-3-Hydroxyoctanoyl-[acyl-carrier-protein]:NADP+ oxidoreductase, EC 1.1.1.100, 2.3.1.85, 2.3.1.86
   NADP + (R)-3-Hydroxyoctanoyl-[acyl-carrier protein] <=> NADPH + H+ + 3-oxooctanoyl-acp  (cytosol)
   Genes: MCX7921817.1 or MCX7920585.1

13. FabH, EC 2.3.1.180
   Acetyl-CoA + Malonyl-acyl-carrierprotein- => Acetoacetyl-ACP + CoA + CO2  (cytosol)
   Genes: MCX7922138.1 or MCX7922131.1 or MCX7921742.1 or MCX7921816.1

14. Decanoyl-[acyl-carrier protein]:malonyl-[acyl-carrier-protein] C-acyltransferase (decarboxylating), EC 2.3.1.179, 2.3.1.180, 2.3.1.41
   Decanoyl-ACP + Malonyl-acyl-carrierprotein- => 3-oxododecanoyl-acp + CO2 + ACP  (cytosol)
   Genes: MCX7920828.1 or MCX7921101.1 or MCX7921245.1 or MCX7920489.1 or MCX7921819.1

15. (3R)-3-Hydroxydodecanoyl-[acyl-carrier-protein]:NADP+ oxidoreductase, EC 1.1.1.100, 2.3.1.85, 2.3.1.86
   D-3-Hydroxydodecanoyl-[acp] + NADP <=> NADPH + 3-oxododecanoyl-acp  (cytosol)
   Genes: MCX7921817.1 or MCX7920585.1

16. dodecanoyl-[acyl-carrier-protein]:malonyl-[acyl-carrier-protein] C-acyltransferase (decarboxylating), EC 2.3.1.179, 2.3.1.180, 2.3.1.41
   Dodecanoyl-ACP + Malonyl-acyl-carrierprotein- => 3-oxotetradecanoyl-acp + CO2 + ACP  (cytosol)
   Genes: MCX7920828.1 or MCX7921101.1 or MCX7921245.1 or MCX7920489.1 or MCX7921819.1

17. (3R)-3-Hydroxytetradecanoyl-[acyl-carrier-protein]:NADP+ oxidoreductase, EC 1.1.1.100, 2.3.1.85, 2.3.1.86
   NADP + HMA <=> NADPH + 3-oxotetradecanoyl-acp  (cytosol)
   Genes: MCX7921817.1 or MCX7920585.1

18. Tetradecanoyl-[acyl-carrier protein]:malonyl-[acyl-carrier-protein] C-acyltransferase (decarboxylating), EC 2.3.1.179, 2.3.1.180, 2.3.1.41
   Myristoyl-ACP + Malonyl-acyl-carrierprotein- => CO2 + 3-oxohexadecanoyl-acp + ACP  (cytosol)
   Genes: MCX7920828.1 or MCX7921101.1 or MCX7921245.1 or MCX7920489.1 or MCX7921819.1

19. (3R)-3-Hydroxypalmitoyl-[acyl-carrier-protein]:NADP+ oxidoreductase, EC 1.1.1.100, 2.3.1.85, 2.3.1.86
   R-3-hydroxypalmitoyl-acyl-carrierprotein- + NADP <=> 3-oxohexadecanoyl-acp + NADPH  (cytosol)
   Genes: MCX7921817.1 or MCX7920585.1

20. (3R)-3-Hydroxybutanoyl-[acyl-carrier-protein] hydro-lyase, EC 4.2.1.58
   (R)-3-Hydroxybutanoyl-[acyl-carrier protein] <=> But-2-enoyl-[acyl-carrier protein] + H2O  (cytosol)
   Genes: MCX7920949.1

21. Butyryl-[acyl-carrier protein]:malonyl-CoA C-acyltransferase(decarboxylating, oxoacyl- and enoyl-reducing), EC 1.3.1.9, 2.3.1.86
   NADH + 2 H+ + But-2-enoyl-[acyl-carrier protein] => NAD + Butyryl-ACP  (cytosol)
   Genes: MCX7921717.1

22. (3R)-3-Hydroxypalmitoyl-[acyl-carrier-protein] hydro-lyase, EC 2.3.1.85, 2.3.1.86, 4.2.1.59
   HMA <=> (2E)-Tetradecenoyl-[acp] + H2O  (cytosol)
   Genes: MCX7920949.1

23. Tetradecanoyl-[acyl-carrier protein]:malonyl-CoA C-acyltransferase(decarboxylating, oxoacyl- and enoyl-reducing), EC 1.3.1.9, 2.3.1.86
   NADH + 2 H+ + (2E)-Tetradecenoyl-[acp] => NAD + Myristoyl-ACP  (cytosol)
   Genes: MCX7921717.1

24. Decanoyl-[acyl-carrier protein]:malonyl-CoA C-acyltransferase(decarboxylating, oxoacyl- and enoyl-reducing), EC 1.3.1.9, 2.3.1.86
   (2E)-Decenoyl-[acp] + NADH + 2 H+ => NAD + Decanoyl-ACP  (cytosol)
   Genes: MCX7921717.1

25. (3R)-3-Hydroxybutanoyl-[acyl-carrier-protein] hydro-lyase, EC 2.3.1.85, 2.3.1.86, 4.2.1.58
   D-3-Hydroxyhexanoyl-[acp] <=> (2E)-Hexenoyl-[acp] + H2O  (cytosol)
   Genes: MCX7920949.1

26. Hexanoyl-[acyl-carrier protein]:malonyl-CoA C-acyltransferase(decarboxylating, oxoacyl- and enoyl-reducing), EC 1.3.1.9, 2.3.1.86
   NADH + H+ + (2E)-Hexenoyl-[acp] => NAD + Hexanoyl-ACP  (cytosol)
   Genes: MCX7921717.1

27. Palmitate:CoA ligase (AMP-forming), EC 6.2.1.3
   Palmitate + ATP + CoA => Palmitoyl-CoA + PPi + AMP + H+  (cytosol)
   Genes: MCX7923062.1 or MCX7922514.1 or MCX7922513.1 or MCX7923045.1 or MCX7922057.1 or MCX7923155.1

28. (3R)-3-Hydroxybutanoyl-[acyl-carrier-protein] hydro-lyase, EC 2.3.1.85, 2.3.1.86, 4.2.1.58
   D-3-Hydroxydodecanoyl-[acp] <=> H2O + (2E)-Dodecenoyl-[acp]  (cytosol)
   Genes: MCX7920949.1

29. Dodecanoyl-[acyl-carrier protein]:malonyl-CoA C-acyltransferase(decarboxylating, oxoacyl- and enoyl-reducing), EC 1.3.1.9, 2.3.1.86
   (2E)-Dodecenoyl-[acp] + NADH + 2 H+ => Dodecanoyl-ACP + NAD  (cytosol)
   Genes: MCX7921717.1

30. Acetyl-CoA:carbon-dioxide ligase (ADP-forming), EC 6.4.1.2
   ATP + Acetyl-CoA + H2CO3 => ADP + Phosphate + H+ + Malonyl-CoA  (cytosol)
   Genes: MCX7923286.1 or MCX7923287.1 or MCX7923287.1

31. Hexadecanoyl-[acyl-carrier protein]:malonyl-CoA C-acyltransferase(decarboxylating, oxoacyl- and enoyl-reducing), EC 1.3.1.9, 2.3.1.86
   (2E)-Hexadecenoyl-[acp] + NADH + H+ => NAD + hexadecanoyl-acp  (cytosol)
   Genes: MCX7921717.1

Genes: MCX7920949.1, MCX7920828.1, MCX7921101.1, MCX7921245.1, MCX7920489.1, MCX7921819.1, MCX7921717.1, MCX7922138.1, MCX7922131.1, MCX7921742.1, MCX7921816.1, MCX7921817.1, MCX7920585.1, MCX7923436.1, MCX7920712.1, MCX7922790.1, MCX7920810.1, MCX7922783.1, MCX7920659.1, MCX7923142.1, MCX7921244.1, MCX7921818.1, MCX7923062.1, MCX7922514.1, MCX7922513.1, MCX7923045.1, MCX7922057.1, MCX7923155.1, MCX7923286.1, MCX7923287.1

Subsystem: Fatty acid biosynthesis